Cardiolipin Biosynthesis CL(20:3(11Z,14Z,17Z)/20:2(11Z,14Z)/20:4(5Z,8Z,11Z,14Z)/16:1(9Z)) (SMP0713071)

Organism: Rattus norvegicus
Category: Metabolite Pathway / Metabolic

Summary
Cardiolipin (CL) is an important component of the inner mitochondrial membrane where it constitutes about 20% of the total lipid composition. It is essential for the optimal function of numerous enzymes that are involved in mitochondrial energy metabolism (Wikipedia). Cardiolipin biosynthesis occurs mainly in the mitochondria, but there also exists an alternative synthesis route for CDP-diacylglycerol that takes place in the endoplasmic reticulum. This second route may supplement this pathway. All membrane-localized enzymes are coloured dark green in the image. First, dihydroxyacetone phosphate (or glycerone phosphate) from glycolysis is used by the cytosolic enzyme glycerol-3-phosphate dehydrogenase [NAD(+)] to synthesize sn-glycerol 3-phosphate. Second, the mitochondrial outer membrane enzyme glycerol-3-phosphate acyltransferase esterifies an acyl-group to the sn-1 position of sn-glycerol 3-phosphate to form 1-acyl-sn-glycerol 3-phosphate (lysophosphatidic acid or LPA). Third, the enzyme 1-acyl-sn-glycerol-3-phosphate acyltransferase converts LPA into phosphatidic acid (PA or 1,2-diacyl-sn-glycerol 3-phosphate) by esterifying an acyl-group to the sn-2 position of the glycerol backbone. PA is then transferred to the inner mitochondrial membrane to continue cardiolipin synthesis. Fourth, magnesium-dependent phosphatidate cytidylyltransferase catalyzes the conversion of PA into CDP-diacylglycerol. Fifth, CDP-diacylglycerol--glycerol-3-phosphate 3-phosphatidyltransferase synthesizes phosphatidylglycerophosphate (PGP). Sixth, phosphatidylglycerophosphatase and protein-tyrosine phosphatase dephosphorylates PGP to form phosphatidylglycerol (PG). Last, cardiolipin synthase catalyzes the synthesis of cardiolipin by transferring a phosphatidyl group from a second CDP-diacylglycerol to PG. It requires a divalent metal cation cofactor.

References
PMID 15057822, PMID 22673903, PMID 15489334, PMID 15632090